Purine catabolism in Streptococcus oralis SK100
Subsystem of AGORA2 Streptococcus oralis SK100, a genome-scale metabolic model of Streptococcus oralis SK100, version 2.01. It holds 13 reactions and 17 genes.

reaction | equation | compartment | EC | gene rule | PMID
5AIZCDC: 5aizc decarboxylase | 5-amino-1-(5-phospho-D-ribosyl)imidazole-4-carboxylate + H+ => 5-amino-1-(5-phospho-D-ribosyl)imidazole + CO2 | cytosol | 4.1.1.21 | (HMPREF1114_RS04515 and (HMPREF1114_RS04510 or HMPREF1114_RS0102120)) or (HMPREF1114_RS04510 or HMPREF1114_RS0102120) or HMPREF1114_RS04515 | -
5HISAH: 5-Hydroxyisourate amidohydrolase | 5-Hydroxyisourate + H2O <=> 5-Hydroxy-2-oxo-4-ureido-2,5-dihydro-1H-imidazole-5-carboxylate + H+ | cytosol | - | HMPREF1114_RS05335 or WP_000924467.1 | -
NTD11: 5-Nucleotidase (IMP) | H2O + IMP => Inosine + phosphate | cytosol | 3.1.3.5, 3.1.3.99 | HMPREF1114_RS07270 | -
PUNP5: Purine-Nucleoside Phosphorylase (Inosine) | Inosine + phosphate <=> Hypoxanthine + alpha-D-Ribose 1-phosphate | cytosol | 2.4.2.1, 2.4.2.15 | (HMPREF1114_RS06255 or HMPREF1114_RS06245) or (WP_000022091.1 or WP_000143377.1) | -
PUNP6: Purine-Nucleoside Phosphorylase (Deoxyinosine) | Deoxyinosine + phosphate <=> 2-Deoxy-D-ribose 1-phosphate + Hypoxanthine | cytosol | 2.4.2.1, 2.4.2.4 | (HMPREF1114_RS06245 or HMPREF1114_RS06255) or (WP_000143377.1 or WP_000022091.1) | -
PUNP2: Purine-Nucleoside Phosphorylase (Deoxyadenosine) | 2-deoxyadenosine + phosphate <=> 2-Deoxy-D-ribose 1-phosphate + Adenine | cytosol | 2.4.2.1 | (HMPREF1114_RS06255 or HMPREF1114_RS06245) or (WP_000143377.1 or WP_000022091.1) | -
PUNP4: Purine-Nucleoside Phosphorylase (Deoxyguanosine) | Deoxyguanosine + phosphate <=> 2-Deoxy-D-ribose 1-phosphate + Guanine | cytosol | 2.4.2.1, 2.4.2.4 | (HMPREF1114_RS06245 or HMPREF1114_RS06255) or (WP_000022091.1 or WP_000143377.1) | -
PUNP3: Purine-Nucleoside Phosphorylase (Guanosine) | Guanosine + phosphate <=> Guanine + alpha-D-Ribose 1-phosphate | cytosol | 2.4.2.1, 2.4.2.15 | (HMPREF1114_RS06255 or HMPREF1114_RS06245) or (WP_000022091.1 or WP_000143377.1) | -
PNSDOPRT: Purine nucleoside:orthophosphate ribosyltransferase | Nebularine + phosphate <=> Purine + alpha-D-Ribose 1-phosphate | cytosol | - | WP_000022091.1 or WP_000143377.1 | -
URNRT: Urate-3-ribonucleoside:orthophosphate D-ribosyltransferase | phosphate + Urate-3-ribonucleoside <=> alpha-D-Ribose 1-phosphate + Urate | cytosol | - | HMPREF1114_RS08665 or WP_001202928.1 | -
UICH: 5-Ureido-4-imidazole carboxylate hydrolase | 5-Ureido-4-imidazole carboxylate + H2O + 2 H+ <=> 4-Amino-5-imidazolecarboxylic acid + CO2 + Ammonium | cytosol | - | WP_000573466.1 or HMPREF1114_RS05485 | -
URDGLYAH: Ureidoglycine aminohydrolase | H2O + Ureidoglycine <=> Ammonium + (-)-Ureidoglycolate | cytosol | 3.5.3.26 | WP_000573466.1 or HMPREF1114_RS05485 | -
XPPT: xanthine phosphoribosyltransferase | 5-Phospho-alpha-D-ribose 1-diphosphate + Xanthine => Diphosphate + Xanthosine 5-phosphate | cytosol | 2.4.2.22, 2.4.2.8 | HMPREF1114_RS03780 or (HMPREF1114_RS08350 or WP_000770434.1) | -

Genes: HMPREF1114_RS04515, HMPREF1114_RS04510, HMPREF1114_RS0102120, HMPREF1114_RS05335, WP_000924467.1, HMPREF1114_RS07270, WP_000022091.1, WP_000143377.1, HMPREF1114_RS06255, HMPREF1114_RS06245, WP_000573466.1, HMPREF1114_RS05485, HMPREF1114_RS08665, WP_001202928.1, HMPREF1114_RS03780, HMPREF1114_RS08350, WP_000770434.1